Cardiolipin Biosynthesis CL(18:1(9Z)/20:2(11Z,14Z)/20:5(5Z,8Z,11Z,14Z,17Z)/22:6(4Z,7Z,10Z,13Z,16Z,19Z)) (SMP0215294, PW216987)

Organism: Homo sapiens
Category: Metabolite Pathway / Metabolic

Reactions among these elements
1. Dihydroxyacetone phosphate + NADH => Glycerol 3-phosphate + NAD; catalyst: Glycerol-3-phosphate dehydrogenase [NAD(+)], cytoplasmic (GPD1)
2. Oleoyl-CoA + Glycerol 3-phosphate => Coenzyme A + LysoPA(18:1(9Z)/0:0); catalyst: Glycerol-3-phosphate acyltransferase (GPAM), glycerol-3-phosphate acyltransferase
3. LysoPA(18:1(9Z)/0:0) + Eicosadienoyl-CoA => Coenzyme A + PA(18:1(9Z)/20:2(11Z,14Z)); catalyst: 1-Acyl-sn-glycerol-3-phosphate acyltransferase epsilon

Proteins
Glycerol-3-phosphate dehydrogenase [NAD(+)], cytoplasmic (GPD1, P21695); 1-Acyl-sn-glycerol-3-phosphate acyltransferase epsilon (AGPAT5, Q9NUQ2); Phosphatidate cytidylyltransferase 2 (CDS2, O95674); CDP-diacylglycerol--glycerol-3-phosphate 3-phosphatidyltransferase, mitochondrial (PGS1, Q32NB8); Phosphatidylglycerophosphatase and protein-tyrosine phosphatase 1 (PTPMT1, Q8WUK0); Cardiolipin synthase (CRLS1, Q9UJA2); Glycerol-3-phosphate acyltransferase

Genes in the diagram
GPAM

Metabolites
Coenzyme A; Cytidine monophosphate; Cytidine triphosphate; Dihydroxyacetone phosphate; Eicosadienoyl-CoA; Glycerol 3-phosphate; Hydrogen Ion; LysoPA(18:1(9Z)/0:0); NAD; NADH; Oleoyl-CoA; PA(18:1(9Z)/20:2(11Z,14Z)); PG(16:0/16:0); Phosphate; Pyrophosphate; Water

Description
Cardiolipin (CL) is an important component of the inner mitochondrial membrane where it constitutes about 20% of the total lipid composition. It is essential for the optimal function of numerous enzymes that are involved in mitochondrial energy metabolism (Wikipedia). Cardiolipin biosynthesis occurs mainly in the mitochondria, but there also exists an alternative synthesis route for CDP-diacylglycerol that takes place in the endoplasmic reticulum. This second route may supplement this pathway. All membrane-localized enzymes are coloured dark green in the image. First, dihydroxyacetone phosphate (or glycerone phosphate) from glycolysis is used by the cytosolic enzyme glycerol-3-phosphate dehydrogenase [NAD(+)] to synthesize sn-glycerol 3-phosphate. Second, the mitochondrial outer membrane enzyme glycerol-3-phosphate acyltransferase esterifies an acyl-group to the sn-1 position of sn-glycerol 3-phosphate to form 1-acyl-sn-glycerol 3-phosphate (lysophosphatidic acid or LPA). Third, the enzyme 1-acyl-sn-glycerol-3-phosphate acyltransferase converts LPA into phosphatidic acid (PA or 1,2-diacyl-sn-glycerol 3-phosphate) by esterifying an acyl-group to the sn-2 position of the glycerol backbone. PA is then transferred to the inner mitochondrial membrane to continue cardiolipin synthesis. Fourth, magnesium-dependent phosphatidate cytidylyltransferase catalyzes the conversion of PA into CDP-diacylglycerol. Fifth, CDP-diacylglycerol--glycerol-3-phosphate 3-phosphatidyltransferase synthesizes phosphatidylglycerophosphate (PGP). Sixth, phosphatidylglycerophosphatase and protein-tyrosine phosphatase dephosphorylates PGP to form phosphatidylglycerol (PG). Last, cardiolipin synthase catalyzes the synthesis of cardiolipin by transferring a phosphatidyl group from a second CDP-diacylglycerol to PG. It requires a divalent metal cation cofactor.

References
PMID 16678169, PMID 21173190, PMID 22409430, PMID 16460752, PMID 24549054, PMID 7772607, PMID 14702039, PMID 17974005